iSG676_cb (TrinhLab/ctherm-gem): Methionine Metabolism
Organism: an organism or community that the file does not name
12 reactions and 13 genes.
The model file names no subsystems; reactions are grouped by the subsystem or pathway that their identifiers have in BiGG, VMH, KEGG or MetaCyc, so a group may be only a fragment of its pathway.

reaction | equation | compartment | EC | gene rule | PMID
AHCi: Adenosylhomocysteinase | S-Adenosyl-L-homocysteine + H2O => Adenosine + L-Homocysteine | cytosol | 3.3.1.1 | CLO1313_RS05380 | -
METS: Methionine synthase | 5-Methyltetrahydrofolate + L-Homocysteine => L-Methionine + 5,6,7,8-Tetrahydrofolate | cytosol | 2.1.1.13 | CLO1313_RS08015 or CLO1313_RS08010 or CLO1313_RS07985 or CLO1313_RS07980 or CLO1313_RS01885 | -
METAT: Methionine adenosyltransferase | ATP + H2O + L-Methionine => S-Adenosyl-L-methionine + Phosphate + Diphosphate | cytosol | 2.5.1.6 | CLO1313_RS14860 | -
MS: 5-methyltetrahydropteroyltriglutamate---homocysteine S-methyltransferase | L-Homocysteine + 5 Methyltetrahydropteroyltri L glutamate C25H36N8O12 => Tetrahydropteroyltri L glutamate + L-Methionine | cytosol | 2.1.1.14 | CLO1313_RS07980 | -
HSST: Homoserine O-succinyltransferase | L-Homoserine + Succinyl-CoA => CoA + O-Succinyl-L-homoserine | cytosol | 2.3.1.46 | CLO1313_RS12860 | -
SHSL2: O-succinyl-L-homoserine succinate-lyase (adding hydrogen sulfide) | Hydrogen sulfide + O-Succinyl-L-homoserine => L-Homocysteine + Succinate | cytosol | 2.5.1.-, 2.5.1.48 | CLO1313_RS11800 or CLO1313_RS01965 | -
SHSL1: O-Succinyl-L-homoserine succinate-lyase (adding cysteine) | L-Cysteine + O-Succinyl-L-homoserine <=> L-Cystathionine + H+ + Succinate | cytosol | 2.5.1.48 | CLO1313_RS11800 or CLO1313_RS01965 | -
CYSTGL: Cystathionine g lyase | L-Cystathionine + H2O => 2-Oxobutanoate + L-Cysteine + Ammonia | cytosol | 4.4.1.1 | CLO1313_RS11800 or CLO1313_RS01965 | -
AHSL: O-Acetyl-L-homoserine succinate-lyase | O Acetyl L homoserine + L-Cysteine <=> Acetate + L-Cystathionine + H+ | cytosol | 2.5.1.48 | CLO1313_RS11800 or CLO1313_RS01965 | -
CYSTL: Cystathionine b-lyase | L-Cystathionine + H2O => L-Homocysteine + Ammonia + Pyruvate | cytosol | 4.4.1.8 | CLO1313_RS11800 or CLO1313_RS01965 or CLO1313_RS01970 | -
HSERTA: Homoserine O trans acetylase | Acetyl-CoA + L-Homoserine <=> O Acetyl L homoserine + CoA | cytosol | 2.3.1.31 | - | -
AHHST: O-acetyl-L-homoserine:hydrogen sulfide S-(3-amino-3-carboxypropyl)transferase | O Acetyl L homoserine + Hydrogen sulfide => Acetate + L-Homocysteine | cytosol | 2.5.1.49 | CLO1313_RS12845 or CLO1313_RS11850 | -